A KEGG organism pathway
Organism: Burkholderia pseudomallei HBPUB10134a (Prokaryotes > Bacteria > Betaproteobacteria > Burkholderia)
Genes are placed on KEGG's reference pathway by orthology. The organism may not use every step.

Reactions
- L-Tyrosine => L-Tyrosyl-tRNA(Tyr). ATP + L-Tyrosine + tRNA(Tyr) <=> AMP + Diphosphate + L-Tyrosyl-tRNA(Tyr) (R02918, EC 6.1.1.1). Catalysed by tyrosyl-tRNA synthetase: tyrS (DR55_1613).
- L-Alanine => L-Alanyl-tRNA. ATP + L-Alanine + tRNA(Ala) <=> AMP + Diphosphate + L-Alanyl-tRNA (R03038, EC 6.1.1.7). Catalysed by alanyl-tRNA synthetase: alaS (DR55_3121).
- L-Arginine => L-Arginyl-tRNA(Arg). ATP + L-Arginine + tRNA(Arg) <=> AMP + Diphosphate + L-Arginyl-tRNA(Arg) (R03646, EC 6.1.1.19). Catalysed by arginyl-tRNA synthetase: argS (DR55_702).
- L-Asparaginyl-tRNA(Asn) => L-Aspartyl-tRNA(Asn). L-Asparaginyl-tRNA(Asn) + L-Glutamate + Orthophosphate + ADP <=> L-Aspartyl-tRNA(Asn) + L-Glutamine + ATP + H2O (R04212, EC 6.3.5.6). Catalysed by aspartyl-tRNA(Asn)/glutamyl-tRNA(Gln) amidotransferase subunit A: DR55_1973, gatA (DR55_904); aspartyl-tRNA(Asn)/glutamyl-tRNA(Gln) amidotransferase subunit B: gatB (DR55_903); aspartyl-tRNA(Asn)/glutamyl-tRNA(Gln) amidotransferase subunit C: gatC (DR55_905).
- L-Cysteine => L-Cysteinyl-tRNA(Cys). ATP + L-Cysteine + tRNA(Cys) <=> AMP + Diphosphate + L-Cysteinyl-tRNA(Cys) (R03650, EC 6.1.1.16). Catalysed by cysteinyl-tRNA synthetase: cysS (DR55_2336).
- L-Glutamine => Glutaminyl-tRNA. ATP + L-Glutamine + tRNA(Gln) <=> AMP + Diphosphate + Glutaminyl-tRNA (R03652, EC 6.1.1.18). Catalysed by glutaminyl-tRNA synthetase: glnS (DR55_3124).
- Glutaminyl-tRNA => L-Glutamyl-tRNA(Gln). Glutaminyl-tRNA + L-Glutamate + Orthophosphate + ADP <=> L-Glutamyl-tRNA(Gln) + L-Glutamine + ATP + H2O (R03905, EC 6.3.5.7). Catalysed by aspartyl-tRNA(Asn)/glutamyl-tRNA(Gln) amidotransferase subunit A: DR55_1973, gatA; aspartyl-tRNA(Asn)/glutamyl-tRNA(Gln) amidotransferase subunit B: gatB; aspartyl-tRNA(Asn)/glutamyl-tRNA(Gln) amidotransferase subunit C: gatC.
- Glycine => Glycyl-tRNA(Gly). ATP + Glycine + tRNA(Gly) <=> AMP + Diphosphate + Glycyl-tRNA(Gly) (R03654, EC 6.1.1.14). Catalysed by glycyl-tRNA synthetase alpha chain: glyQ (DR55_425); glycyl-tRNA synthetase beta chain: glyS (DR55_426).
- L-Histidine => L-Histidyl-tRNA(His). ATP + L-Histidine + tRNA(His) <=> AMP + Diphosphate + L-Histidyl-tRNA(His) (R03655, EC 6.1.1.21). Catalysed by histidyl-tRNA synthetase: hisS (DR55_2629).
- L-Isoleucine => L-Isoleucyl-tRNA(Ile). ATP + L-Isoleucine + tRNA(Ile) <=> AMP + Diphosphate + L-Isoleucyl-tRNA(Ile) (R03656, EC 6.1.1.5). Catalysed by isoleucyl-tRNA synthetase: ileS (DR55_211), ileS (DR55_3965).
- L-Leucine => L-Leucyl-tRNA. ATP + L-Leucine + tRNA(Leu) <=> AMP + Diphosphate + L-Leucyl-tRNA (R03657, EC 6.1.1.4). Catalysed by leucyl-tRNA synthetase: leuS (DR55_1578), DR55_4517.
- L-Lysine => L-Lysyl-tRNA. ATP + L-Lysine + tRNA(Lys) <=> AMP + Diphosphate + L-Lysyl-tRNA (R03658, EC 6.1.1.6). Catalysed by lysyl-tRNA synthetase, class II: lysS (DR55_2240).
- L-Methionine => L-Methionyl-tRNA. ATP + L-Methionine + tRNA(Met) <=> AMP + Diphosphate + L-Methionyl-tRNA (R03659, EC 6.1.1.10). Catalysed by methionyl-tRNA synthetase: metG (DR55_133).
- L-Methionyl-tRNA + 10-Formyltetrahydrofolate <=> Tetrahydrofolate + N-Formylmethionyl-tRNA (R03940, EC 2.1.2.9). Catalysed by methionyl-tRNA formyltransferase: DR55_2586, fmt (DR55_923).
- L-Phenylalanine => L-Phenylalanyl-tRNA(Phe). ATP + L-Phenylalanine + tRNA(Phe) <=> AMP + Diphosphate + L-Phenylalanyl-tRNA(Phe) (R03660, EC 6.1.1.20). Catalysed by phenylalanyl-tRNA synthetase alpha chain: pheS (DR55_3050); phenylalanyl-tRNA synthetase beta chain: pheT (DR55_3049).
- L-Proline => L-Prolyl-tRNA(Pro). ATP + L-Proline + tRNA(Pro) <=> AMP + Diphosphate + L-Prolyl-tRNA(Pro) (R03661, EC 6.1.1.15). Catalysed by prolyl-tRNA synthetase: proS (DR55_1516).
- L-Serine => L-Seryl-tRNA(Ser). ATP + L-Serine + tRNA(Ser) <=> AMP + Diphosphate + L-Seryl-tRNA(Ser) (R03662, EC 6.1.1.11). Catalysed by seryl-tRNA synthetase: serS (DR55_1920).
- L-Threonine => L-Threonyl-tRNA(Thr). ATP + L-Threonine + tRNA(Thr) <=> AMP + Diphosphate + L-Threonyl-tRNA(Thr) (R03663, EC 6.1.1.3). Catalysed by threonyl-tRNA synthetase: thrS (DR55_3054).
- L-Tryptophan => L-Tryptophanyl-tRNA(Trp). ATP + L-Tryptophan + tRNA(Trp) <=> AMP + Diphosphate + L-Tryptophanyl-tRNA(Trp) (R03664, EC 6.1.1.2). Catalysed by tryptophanyl-tRNA synthetase: trpS (DR55_2261), trpS (DR55_5872).
- L-Valine => L-Valyl-tRNA(Val). ATP + L-Valine + tRNA(Val) <=> AMP + Diphosphate + L-Valyl-tRNA(Val) (R03665, EC 6.1.1.9). Catalysed by valyl-tRNA synthetase: valS (DR55_3091).
- L-Aspartate => L-Aspartyl-tRNA(Asp). tRNA(Asp) + L-Aspartate + ATP <=> L-Aspartyl-tRNA(Asp) + Diphosphate + AMP (R05577, EC 6.1.1.12). Catalysed by aspartyl-tRNA synthetase: aspS (DR55_449).
- L-Glutamate => L-Glutamyl-tRNA(Glu). tRNA(Glu) + L-Glutamate + ATP <=> L-Glutamyl-tRNA(Glu) + Diphosphate + AMP (R05578, EC 6.1.1.17). Catalysed by glutamyl-tRNA synthetase: gltX (DR55_2382).
- L-Serine => L-Seryl-tRNA(Sec). ATP + L-Serine + tRNA(Sec) <=> AMP + Diphosphate + L-Seryl-tRNA(Sec) (R08218, EC 6.1.1.11). Catalysed by seryl-tRNA synthetase: serS.
- L-Seryl-tRNA(Sec) => L-Selenocysteinyl-tRNA(Sec). L-Seryl-tRNA(Sec) + Selenophosphoric acid <=> L-Selenocysteinyl-tRNA(Sec) + Orthophosphate (R08219, EC 2.9.1.1). Catalysed by L-seryl-tRNA(Ser) seleniumtransferase: selA (DR55_3609).

Other genes on the map
- DR55_1231: tRNA-Ala [K14218]
- DR55_1265: tRNA-Ala [K14218]
- DR55_1471: tRNA-Ala [K14218]
- DR55_2383: tRNA-Ala [K14218]
- DR55_3360: tRNA-Ala [K14218]
- DR55_4994: tRNA-Ala [K14218]
- DR55_1153: tRNA-Arg [K14219]
- DR55_1944: tRNA-Arg [K14219]
- DR55_1945: tRNA-Arg [K14219]
- DR55_3211: tRNA-Arg [K14219]
- DR55_72: tRNA-Arg [K14219]
- DR55_2051: tRNA-Asn [K14220]
- DR55_2052: tRNA-Asn [K14220]
- DR55_2385: tRNA-Asp [K14221]
- DR55_2387: tRNA-Asp [K14221]
- DR55_2524: tRNA-Asp [K14221]
- DR55_2100: tRNA-Cys [K14222]
- DR55_4330: tRNA-Cys [K14222]
- DR55_556: tRNA-Gln [K14223]
- DR55_2384: tRNA-Glu [K14224]
- DR55_2386: tRNA-Glu [K14224]
- DR55_1270: tRNA-Gly [K14225]
- DR55_1878: tRNA-Gly [K14225]
- DR55_2098: tRNA-Gly [K14225]
- DR55_2099: tRNA-Gly [K14225]
- DR55_2956: tRNA-His [K14226]
- DR55_1264: tRNA-Ile [K14227]
- DR55_1470: tRNA-Ile [K14227]
- DR55_3361: tRNA-Ile [K14227]
- DR55_4995: tRNA-Ile [K14227]
- DR55_177: tRNA-Leu [K14228]
- DR55_2498: tRNA-Leu [K14228]
- DR55_2980: tRNA-Leu [K14228]
- DR55_2981: tRNA-Leu [K14228]
- DR55_3398: tRNA-Leu [K14228]
- DR55_4563: tRNA-Leu [K14228]
- DR55_1751: tRNA-Lys [K14229]
- DR55_932: tRNA-Lys [K14229]
- DR55_2214: tRNA-Met [K14230]
- DR55_2967: tRNA-Met [K14230]
- DR55_348: tRNA-Met [K14230]
- DR55_3510: tRNA-Met [K14230]
- DR55_916: tRNA-Phe [K14231]
- DR55_1508: tRNA-Pro [K14232]
- DR55_3044: tRNA-Pro [K14232]
- DR55_3223: tRNA-Pro [K14232]
- DR55_1921: tRNA-Ser [K14233]
- DR55_1936: tRNA-Ser [K14233]
- DR55_2341: tRNA-Ser [K14233]
- DR55_4961: tRNA-Ser [K14233]
- DR55_1271: tRNA-Thr [K14234]
- DR55_1384: tRNA-Thr [K14234]
- DR55_1961: tRNA-Thr [K14234]
- DR55_1273: tRNA-Trp [K14235]
- DR55_1269: tRNA-Tyr [K14236]
- DR55_2189: tRNA-Val [K14237]
- DR55_2517: tRNA-Val [K14237]
- DR55_3055: tRNA-Val [K14237]
- DR55_5706: tRNA-Val [K14237]

This pathway is Aminoacyl-tRNA biosynthesis - Burkholderia pseudomallei HBPUB10134a.
KEGG pathway bpsh00970
Class: Genetic Information Processing > Translation
